# Caprolactam degradation - Pseudoalteromonas sp. Xi13
KEGG pathway pxsi00930
Organism: Pseudoalteromonas sp. Xi13 (Prokaryotes > Bacteria > other Gammaproteobacteria > Pseudoalteromonas)
Derived from the reference map by orthology, which does not show that the pathway is active here.
Only part of this genome's gene assignments is listed here.
Class: Metabolism > Xenobiotics biodegradation and metabolism

Reactions
- 5-Carboxy-2-pentenoyl-CoA => (3S)-3-Hydroxyadipyl-CoA. 5-Carboxy-2-pentenoyl-CoA + H2O <=> (3S)-3-Hydroxyadipyl-CoA (R06942, EC 4.2.1.17). Catalysed by 3-hydroxyacyl-CoA dehydrogenase / enoyl-CoA hydratase / 3-hydroxybutyryl-CoA epimerase: fadJ (EJ103_05110); 3-hydroxyacyl-CoA dehydrogenase / enoyl-CoA hydratase / 3-hydroxybutyryl-CoA epimerase / enoyl-CoA isomerase: fadB (EJ103_00060).
- (3S)-3-Hydroxyadipyl-CoA => 3-Oxoadipyl-CoA. (3S)-3-Hydroxyadipyl-CoA + NAD+ <=> 3-Oxoadipyl-CoA + NADH + H+ (R06941, EC 1.1.1.35). Catalysed by 3-hydroxyacyl-CoA dehydrogenase / enoyl-CoA hydratase / 3-hydroxybutyryl-CoA epimerase: fadJ; 3-hydroxyacyl-CoA dehydrogenase / enoyl-CoA hydratase / 3-hydroxybutyryl-CoA epimerase / enoyl-CoA isomerase: fadB.
